Lactobacillus sp. HMSC078F07 (Tjmoutinho/Lactobacillus): Primary bile acid biosynthesis
Organism: Lactobacillus sp. HMSC078F07
6 reactions and 2 genes.
The model file names no subsystems; reactions are grouped by the subsystem or pathway that their identifiers have in BiGG, VMH, KEGG or MetaCyc, so a group may be only a fragment of its pathway.

1. chenodeoxycholoyltaurine amidohydrolase, EC 3.5.1.24, 3.5.1.74
   H2O + Taurochenodeoxycholate ⇌ Taurine + Chenodiol  (cytosol)
   Genes: 1715181_._3_._peg_._2624

2. Taurocholate amidohydrolase, EC 3.5.1.24
   H2O + Taurocholate ⇌ Taurine + Cholate  (cytosol)
   Genes: 1715181_._3_._peg_._2624

3. Glycocholate amidohydrolase, EC 3.5.1.24
   H2O + Glycocholate ⇌ Glycine + Cholate  (cytosol)
   Genes: 1715181_._3_._peg_._2624

4. Glycochenodeoxycholate amidohydrolase, EC 3.5.1.24
   H2O + Glycochenodeoxycholate ⇌ Glycine + Chenodiol  (cytosol)
   Genes: 1715181_._3_._peg_._2624

5. 3alpha,7alpha,12alpha-trihydroxy-5beta-cholanoyl-CoA:propanoyl-CoA C-acyltransferase, EC 2.3.1.176
   Propionyl-CoA + Choloyl-CoA ⇌ CoA + 3alpha,7alpha,12alpha-Trihydroxy-5beta-24-oxocholestanoyl-CoA  (cytosol)
   Genes: 1715181_._3_._peg_._1159

6. Propanoyl-CoA:acetyl-CoA C-acyltransferase, EC 2.3.1.176
   Propionyl-CoA + Chenodeoxycholoyl-CoA ⇌ CoA + 3alpha,7alpha-Dihydroxy-5beta-24-oxocholestanoyl-CoA  (cytosol)
   Genes: 1715181_._3_._peg_._1159

Genes: 1715181_._3_._peg_._2624, 1715181_._3_._peg_._1159